One subsystem of filtered-Reactions.tbl (DriesClose/Validation-PaRMMoSaHN), a genome-scale metabolic model of an organism or community that the file does not name: 3 reactions and 2 genes.

1. sn-Glycerol-3-phosphate:NAD+ 2-oxidoreductase, EC 1.1.1.8
   H+ + NADH + Glycerone-phosphate -> NAD + Glycerol-3-phosphate  (cytosol)
   Genes: EABAIN_07195

2. sn-Glycerol-3-phosphate:NADP+ 2-oxidoreductase, EC 1.1.1.94
   H+ + NADPH + Glycerone-phosphate -> NADP + Glycerol-3-phosphate  (cytosol)
   Genes: EABAIN_07195

3. ATP:alpha-D-glucose-1-phosphate adenylyltransferase, EC 2.7.7.27
   ATP + Glucose-1-phosphate <-> PPi + ADPglucose  (cytosol)
   Genes: EABAIN_03825

Subsystem: glucosylglycerol biosynthesis